sucrose degradation I (sucrose phosphotransferase) in an organism or community that the file does not name
Subsystem of L_lactis_NZ9000 (DriesClose/Validation-PaRMMoSaHN), a genome-scale metabolic model of an organism or community that the file does not name. It holds 3 reactions and 1 gene.

- ATP + D-Fructose => H+ + ADP + D-fructose-6-phosphate in the cytosol. ATP:D-fructose 6-phosphotransferase (EC 2.7.1.4), encoded by KDHFCO_05280.
- ATP + D-Fructose => H+ + ADP + 6-O-phosphonato-beta-D-fructofuranose in the cytosol. ATP:D-fructose 6-phosphotransferase (EC 2.7.1.4), encoded by KDHFCO_05280.
- ATP + FRUCTOSE => H+ + ADP + 6-O-phosphonato-beta-D-fructofuranose in the cytosol. ATP:D-fructose 6-phosphotransferase (EC 2.7.1.4), encoded by KDHFCO_05280.